A KEGG organism pathway
Organism: Salmonella enterica subsp. enterica serovar Thompson (Prokaryotes > Bacteria > Enterobacteria > Salmonella)
Genes are placed on KEGG's reference pathway by orthology. The organism may not use every step.

## Reaction sequence 1
Step 1: D-Glucose 1-phosphate => dTDP-glucose. dTTP + D-Glucose 1-phosphate <=> Diphosphate + dTDP-glucose (R02328, EC 2.7.7.24). Catalysed by glucose-1-phosphate thymidylyltransferase: IA1_19070.
Step 2: dTDP-glucose => dTDP-4-oxo-6-deoxy-D-glucose. dTDP-glucose <=> dTDP-4-oxo-6-deoxy-D-glucose + H2O (R06513, EC 4.2.1.46). Catalysed by dTDP-glucose 4,6-dehydratase: IA1_19065.
Step 3: dTDP-4-oxo-6-deoxy-D-glucose => dTDP-4-amino-4,6-dideoxy-D-galactose. dTDP-4-amino-4,6-dideoxy-D-galactose + 2-Oxoglutarate <=> dTDP-4-oxo-6-deoxy-D-glucose + L-Glutamate (R04438, EC 2.6.1.59). Catalysed by dTDP-4-amino-4,6-dideoxygalactose transaminase: IA1_19080.
Step 4: dTDP-4-amino-4,6-dideoxy-D-galactose => dTDP-4-acetamido-4,6-dideoxy-alpha-D-galactose. Acetyl-CoA + dTDP-4-amino-4,6-dideoxy-D-galactose <=> CoA + dTDP-4-acetamido-4,6-dideoxy-alpha-D-galactose (R10142, EC 2.3.1.210). Catalysed by dTDP-4-amino-4,6-dideoxy-D-galactose acyltransferase: IA1_19075.

## Reaction sequence 2
Step 1: GDP-mannose => GDP-4-dehydro-6-deoxy-D-mannose. GDP-mannose <=> GDP-4-dehydro-6-deoxy-D-mannose + H2O (R00888, EC 4.2.1.47). Catalysed by GDPmannose 4,6-dehydratase: IA1_10485.
Step 2: GDP-4-dehydro-6-deoxy-D-mannose => GDP-L-fucose. GDP-L-fucose + NADP+ <=> GDP-4-dehydro-6-deoxy-D-mannose + NADPH + H+ (R05692, EC 1.1.1.271). Catalysed by GDP-L-fucose synthase: IA1_10480.

## Reaction sequence 3
Step 1: UDP-N-acetyl-alpha-D-glucosamine <=> UDP-N-acetyl-D-mannosamine (R00420, EC 5.1.3.14). Catalysed by UDP-N-acetylglucosamine 2-epimerase (non-hydrolysing): IA1_19055.
Step 2: UDP-N-acetyl-D-mannosamine => UDP-N-acetyl-D-mannosaminouronate. UDP-N-acetyl-D-mannosamine + 2 NAD+ + H2O <=> UDP-N-acetyl-D-mannosaminouronate + 2 NADH + 2 H+ (R03317, EC 1.1.1.336). Catalysed by UDP-N-acetyl-D-mannosaminuronic acid dehydrogenase: wecC (IA1_19060).

## Further reactions
- UDP-glucose => UDP-glucuronate. UDP-glucose + H2O + 2 NAD+ <=> UDP-glucuronate + 2 NADH + 2 H+ (R00286, EC 1.1.1.22). Catalysed by UDPglucose 6-dehydrogenase: IA1_10380.
- D-Mannose 1-phosphate <=> GDP-mannose. GTP + D-Mannose 1-phosphate <=> Diphosphate + GDP-mannose (R00885, EC 2.7.7.13). Catalysed by mannose-1-phosphate guanylyltransferase: cpsB (IA1_10405), cpsB (IA1_10465).
- D-Glucose 1-phosphate <=> UDP-glucose. UTP + D-Glucose 1-phosphate <=> Diphosphate + UDP-glucose (R00289, EC 2.7.7.9). Catalysed by UTP--glucose-1-phosphate uridylyltransferase: IA1_10430, IA1_08695.
- N-Acetyl-alpha-D-glucosamine 1-phosphate => UDP-N-acetyl-alpha-D-glucosamine. UTP + N-Acetyl-alpha-D-glucosamine 1-phosphate <=> Diphosphate + UDP-N-acetyl-alpha-D-glucosamine (R00416, EC 2.7.7.23). Catalysed by bifunctional UDP-N-acetylglucosamine pyrophosphorylase / glucosamine-1-phosphate N-acetyltransferase: glmU (IA1_18770).

## Other genes on the map
- IA1_03950: UDP-galactose-4-epimerase [K01784; EC 5.1.3.2]
- IA1_07250: mannose-6-phosphate isomerase [K01809; EC 5.3.1.8]
- IA1_10460: phosphomannomutase [K01840; EC 5.4.2.8]
- IA1_10400: phosphomannomutase [K01840; EC 5.4.2.8]

Name of this pathway: O-Antigen nucleotide sugar biosynthesis - Salmonella enterica subsp. enterica serovar Thompson
KEGG pathway sene00541
Class: Metabolism > Glycan biosynthesis and metabolism

## Modules complete in this genome
- CMP-KDO biosynthesis, ribulose-5P => CMP-KDO (M00063)
- ADP-LDmanHep biosynthesis, sedoheptulose-7P => ADP-LDmanHep (M00064)
- Und-P-alpha-L-Ara4N biosynthesis, UDP-Glc => UDP-L-Ara4FN => Und-P-alpha-L-Ara4N (M00761)
- GDP-L-Fuc biosynthesis, GDP-Man => GDP-L-Fuc (M01016)
- UDP-ManNAcA biosynthesis, UDP-GlcNAc => UDP-ManNAcA (M01014)
- dTDP-D-Fuc4NAc biosynthesis, Glc-1P => dTDP-D-Fuc4NAc (M01025)
